Omega-3 fatty acid metabolism in Homo sapiens
Subsystem of blankName (saracardoso/Metabolic_Models), a genome-scale metabolic model of Homo sapiens. It holds 75 reactions and 53 genes.

reaction | equation | compartment | EC | gene rule | PMID
MAR02472 | H+ + linolenoyl-CoA + NADPH + O2 -> (6Z,9Z,12Z,15Z)-octadecatetraenoyl-CoA + 2 H2O + NADP+ | cytosol | 1.14.19.- | FADS2 or FADS1 or FADS3 | - Closed in the default model.
MAR02475 | (6Z,9Z,12Z,15Z)-octadecatetraenoyl-CoA + H+ + malonyl-CoA -> 3-keto-eicosa-8,11,14,17-all-cis-tetraenoyl-CoA + CO2 + CoA | cytosol | 2.3.1.199 | ELOVL5 or ELOVL1 or ELOVL4 or ELOVL3 or ELOVL7 or ELOVL6 or ELOVL2 | 10970790, 10970790
MAR02478 | 3-keto-eicosa-8,11,14,17-all-cis-tetraenoyl-CoA + H+ + NADPH -> 3(S)-hydroxy-all-cis-8,11,14,17-eicosatetraenoyl-CoA + NADP+ | cytosol | 1.1.1.330 | HSD17B12 | 10970790, 10970790
MAR02480 | 3(S)-hydroxy-all-cis-8,11,14,17-eicosatetraenoyl-CoA -> eicosa-(2E,8Z,11Z,14Z,17Z)-pentaenoyl-CoA + H2O | cytosol | 4.2.1.134 | HACD3 or HIGD2A or HACD1 or HACD4 or HACD2 | 10970790, 10970790
MAR02482 | eicosa-(2E,8Z,11Z,14Z,17Z)-pentaenoyl-CoA + H+ + NADPH -> (8Z,11Z,14Z,17Z)-eicosatetraenoyl-CoA + NADP+ | cytosol | 1.3.1.93 | TECR or TECRL | 10970790, 10970790
MAR02484 | (8Z,11Z,14Z,17Z)-eicosatetraenoyl-CoA + H+ + NADPH + O2 -> (5Z,8Z,11Z,14Z,17Z)-eicosapentaenoyl-CoA + 2 H2O + NADP+ | cytosol | 1.14.19.- | FADS2 or FADS1 or FADS3 | - Closed in the default model.
MAR02486 | (5Z,8Z,11Z,14Z,17Z)-eicosapentaenoyl-CoA + H+ + malonyl-CoA -> 3-oxo-docosa-7,10,13,16,19-all-cis-pentaenoyl-CoA + CO2 + CoA | cytosol | 2.3.1.199 | ELOVL5 or ELOVL1 or ELOVL4 or ELOVL3 or ELOVL7 or ELOVL6 or ELOVL2 | 10970790, 10970790
MAR02489 | 3-oxo-docosa-7,10,13,16,19-all-cis-pentaenoyl-CoA + H+ + NADPH -> 3(S)-hydroxy-docosa-7,10,13,16,19-all-cis-pentaenoyl-CoA + NADP+ | cytosol | 1.1.1.330 | HSD17B12 | 10970790, 10970790
MAR02491 | 3(S)-hydroxy-docosa-7,10,13,16,19-all-cis-pentaenoyl-CoA -> 2-trans-7,10,13,16,19-all-cis-docosahexaenoyl-CoA + H2O | cytosol | 4.2.1.134 | HACD3 or HIGD2A or HACD1 or HACD4 or HACD2 | 10970790, 10970790
MAR02493 | 2-trans-7,10,13,16,19-all-cis-docosahexaenoyl-CoA + H+ + NADPH -> (7Z,10Z,13Z,16Z,19Z)-docosapentaenoyl-CoA + NADP+ | cytosol | 1.3.1.93 | TECR or TECRL | 10970790, 10970790
MAR02495 | (7Z,10Z,13Z,16Z,19Z)-docosapentaenoyl-CoA + H+ + NADPH + O2 -> (4Z,7Z,10Z,13Z,16Z,19Z)-docosahexaenoyl-CoA + 2 H2O + NADP+ | cytosol | - | - | - Closed in the default model.
MAR02497 | (7Z,10Z,13Z,16Z,19Z)-docosapentaenoyl-CoA + H+ + malonyl-CoA -> 3-oxo-tetracosa-9,12,15,18,21-all-cis-pentaenoyl-CoA + CO2 + CoA | cytosol | 2.3.1.199 | ELOVL5 or ELOVL1 or ELOVL4 or ELOVL3 or ELOVL7 or ELOVL6 or ELOVL2 | 10970790, 10970790
MAR02499 | 3-oxo-tetracosa-9,12,15,18,21-all-cis-pentaenoyl-CoA + H+ + NADPH -> 3(S)-hydroxy-tetracosa-9,12,15,18,21-all-cis-pentaenoyl-CoA + NADP+ | cytosol | 1.1.1.330 | HSD17B12 | 10970790, 10970790
MAR02501 | 3(S)-hydroxy-tetracosa-9,12,15,18,21-all-cis-pentaenoyl-CoA -> 2-trans-9,12,15,18,21-all-cis-tetracosahexaenoyl-CoA + H2O | cytosol | 4.2.1.134 | HACD3 or HIGD2A or HACD1 or HACD4 or HACD2 | 10970790, 10970790
MAR02503 | 2-trans-9,12,15,18,21-all-cis-tetracosahexaenoyl-CoA + H+ + NADPH -> (9Z,12Z,15Z,18Z,21Z)-tetracosapentaenoyl-CoA + NADP+ | cytosol | 1.3.1.93 | TECR or TECRL | 10970790, 10970790
MAR02505 | (9Z,12Z,15Z,18Z,21Z)-tetracosapentaenoyl-CoA + H+ + NADH + O2 -> (6Z,9Z,12Z,15Z,18Z,21Z)-tetracosahexaenoyl-CoA + 2 H2O + NAD+ | cytosol | 1.14.19.3 | FADS2 or FADS1 or FADS3 | -
MAR02515 | (8Z,11Z,14Z,17Z)-eicosatetraenoyl-CoA + H+ + malonyl-CoA -> 3-oxo-docosa-10,13,16,19-all-cis-tetraenoyl-CoA + CO2 + CoA | cytosol | 2.3.1.199 | ELOVL5 or ELOVL1 or ELOVL4 or ELOVL3 or ELOVL7 or ELOVL6 or ELOVL2 | 10970790, 10970790
MAR02516 | 3-oxo-docosa-10,13,16,19-all-cis-tetraenoyl-CoA + H+ + NADPH -> 3(S)-hydroxy-docosa-10,13,16,19-all-cis-tetraenoyl-CoA + NADP+ | cytosol | 1.1.1.330 | HSD17B12 | 10970790, 10970790
MAR02518 | 3(S)-hydroxy-docosa-10,13,16,19-all-cis-tetraenoyl-CoA -> H2O + trans,cis,cis,cis,cis-2,10,13,16,19-docosapentaenoyl-CoA | cytosol | 4.2.1.134 | HACD3 or HIGD2A or HACD1 or HACD4 or HACD2 | 10970790, 10970790
MAR02520 | H+ + NADPH + trans,cis,cis,cis,cis-2,10,13,16,19-docosapentaenoyl-CoA -> 10,13,16,19-docosatetraenoyl-CoA + NADP+ | cytosol | 1.3.1.93 | TECR or TECRL | 10970790, 10970790
MAR02522 | 10,13,16,19-docosatetraenoyl-CoA + H+ + malonyl-CoA -> 3-oxo-tetracosa-12,15,18,21-all-cis-tetraenoyl-CoA + CO2 + CoA | cytosol | 2.3.1.199 | ELOVL5 or ELOVL1 or ELOVL4 or ELOVL3 or ELOVL7 or ELOVL6 or ELOVL2 | 10970790, 10970790
MAR02524 | 3-oxo-tetracosa-12,15,18,21-all-cis-tetraenoyl-CoA + H+ + NADPH -> 3(S)-hydroxy-tetracosa-12,15,18,21-all-cis-tetraenoyl-CoA + NADP+ | cytosol | 1.1.1.330 | HSD17B12 | 10970790, 10970790
MAR02526 | 3(S)-hydroxy-tetracosa-12,15,18,21-all-cis-tetraenoyl-CoA -> H2O + trans,cis,cis,cis,cis-2,12,15,18,21-tetracosapentaenoyl-CoA | cytosol | 4.2.1.134 | HACD3 or HIGD2A or HACD1 or HACD4 or HACD2 | 10970790, 10970790
MAR02528 | H+ + NADPH + trans,cis,cis,cis,cis-2,12,15,18,21-tetracosapentaenoyl-CoA -> 12,15,18,21-tetracosatetraenoyl-CoA + NADP+ | cytosol | 1.3.1.93 | TECR or TECRL | 10970790, 10970790
MAR02510 | (6Z,9Z,12Z,15Z,18Z,21Z)-tetracosahexaenoyl-CoA + O2 -> delta2-THA-CoA + H2O2 | peroxisome | 1.3.3.6 | ACOX3 or ACOX1 | 11734209, 11734209
MAR02511 | delta2-THA-CoA + H2O -> 3-hydroxy-THA-CoA | peroxisome | 4.2.1.17 | HADHA and EHHADH and ECI1 and ECI2 | 11734209, 11734209
MAR02512 | 3-hydroxy-THA-CoA + NAD+ -> 3-keto-THA-CoA + H+ + NADH | peroxisome | 1.1.1.35, 1.1.1.211 | ACAA1 and EHHADH and HSD17B4 | 11734209, 11734209
MAR02513 | 3-keto-THA-CoA + CoA -> (4Z,7Z,10Z,13Z,16Z,19Z)-docosahexaenoyl-CoA + acetyl-CoA | peroxisome | 2.3.1.16 | ACAA1 and MYO5B | 11734209, 11734209
MAR02530 | H+ + linolenoyl-CoA + malonyl-CoA -> 3-oxoeicosa-cis,cis,cis-11,14,17-trienoyl-CoA + CO2 + CoA | cytosol | 2.3.1.199 | ELOVL5 or ELOVL1 or ELOVL4 or ELOVL3 or ELOVL7 or ELOVL6 or ELOVL2 | 10970790, 10970790
MAR02533 | 3-oxoeicosa-cis,cis,cis-11,14,17-trienoyl-CoA + H+ + NADPH -> (3S)-hydroxy-eicosa-cis,cis,cis-11,14,17-trienoyl-CoA + NADP+ | cytosol | 1.1.1.330 | HSD17B12 | 10970790, 10970790
MAR02535 | (3S)-hydroxy-eicosa-cis,cis,cis-11,14,17-trienoyl-CoA -> H2O + trans,cis,cis,cis-2,11,14,17-eicosatetraenoyl-CoA | cytosol | 4.2.1.134 | HACD3 or HIGD2A or HACD1 or HACD4 or HACD2 | 10970790, 10970790
MAR02537 | H+ + NADPH + trans,cis,cis,cis-2,11,14,17-eicosatetraenoyl-CoA -> (11Z,14Z,17Z)-eicosatrienoyl-CoA + NADP+ | cytosol | 1.3.1.93 | TECR or TECRL | 10970790, 10970790
MAR02540 | (11Z,14Z,17Z)-eicosatrienoyl-CoA + H+ + malonyl-CoA -> 3-oxo-docosa-13,16,19-all-cis-trienoyl-CoA + CO2 + CoA | cytosol | 2.3.1.199 | ELOVL5 or ELOVL1 or ELOVL4 or ELOVL3 or ELOVL7 or ELOVL6 or ELOVL2 | 10970790, 10970790
MAR02541 | 3-oxo-docosa-13,16,19-all-cis-trienoyl-CoA + H+ + NADPH -> 3(S)-hydroxy-docosa-13,16,19-all-cis-trienoyl-CoA + NADP+ | cytosol | 1.1.1.330 | HSD17B12 | 10970790, 10970790
MAR02542 | 3(S)-hydroxy-docosa-13,16,19-all-cis-trienoyl-CoA -> H2O + trans,cis,cis,cis-2,13,16,19-docosatetraenoyl-CoA | cytosol | 4.2.1.134 | HACD3 or HIGD2A or HACD1 or HACD4 or HACD2 | 10970790, 10970790
MAR02543 | H+ + NADPH + trans,cis,cis,cis-2,13,16,19-docosatetraenoyl-CoA -> 13,16,19-docosatrienoyl-CoA + NADP+ | cytosol | 1.3.1.93 | TECR or TECRL | 10970790, 10970790
MAR02544 | EPA + O2 -> 5(S)-HpEPE | cytosol | 1.13.11.34 | ALOX5 | 10617998
MAR02545 | 5(S)-HEPE + H2O <-> 5(S)-HpEPE + 2 H+ | cytosol | - | - | 6330066
MAR02549 | 5(S)-HpEPE <-> H2O + leukotriene A5 | cytosol | - | - | 8847485
MAR02550 | H2O + leukotriene A5 -> 5,12-dihydroxy-(6E)-LTB5 | cytosol | - | - | 8847485
MAR02551 | H2O + leukotriene A5 <-> leukotriene B5 | cytosol | 3.3.2.6 | LTA4H | 6330066, 6096400
MAR02553 | H+ + leukotriene B5 + NADPH + O2 -> 20-hydroxy-LTB5 + H2O + NADP+ | cytosol | 1.14.13.30 | CYP4F11 or CYP4F22 or CYP4F2 or CYP4F8 or CYP4F3 | 8847485
MAR02552 | GSH + leukotriene A5 <-> leukotriene C5 | cytosol | 4.4.1.20 | LTC4S | 6096400, 6330066
MAR02556 | H2O + leukotriene C5 <-> glutamate + leukotriene D5 | cytosol | 2.3.2.2 | GGT5 or GGT1 or GGTLC2 or GGT7 or GGT2P or GGT6 or GGTLC3 | 6096400, 6330066
MAR02546 | 5(S)-HEPE + NADP+ <-> 5-oxo-EPE + H+ + NADPH | cytosol | 1.1.1.184 | DHRS4 or CBR1 or CBR3 | 8847485
MAR02548 | 5(S)-HEPE + NADP+ <-> 5-oxo-EPE + H+ + NADPH | peroxisome | 1.1.1.184 | DHRS4 or CBR1 or CBR3 | 8847485
MAR02555 | H+ + leukotriene B5 + NADPH + O2 -> 20-hydroxy-LTB5 + H2O + NADP+ | endoplasmic reticulum | 1.14.13.30 | CYP4F11 or CYP4F22 or CYP4F2 or CYP4F8 or CYP4F3 | 8847485
MAR02557 | EPA + O2 -> 15(R)-HpEPE | cytosol | 1.14.99.1 | PTGS2 or PTGS1 | 11034610
MAR02558 | 15(R)-HpEPE -> 15(S)-HpEPE | cytosol | - | - | - Closed in the default model.
MAR02560 | 15(R)-HEPE + H2O <-> 15(R)-HpEPE + 2 H+ | cytosol | - | - | -
MAR02559 | 15(S)-HEPE + H2O -> 15(S)-HpEPE + 2 H+ | cytosol | - | - | 11034610 Closed in the default model.
MAR02561 | 15(R)-HEPE + O2 -> 5(S),6(S)-epoxy-15(R)-HEPE + H2O | cytosol | 1.13.11.34 | ALOX5 | -
MAR02562 | 5(S),6(S)-epoxy-15(R)-HEPE + H2O -> 15-epi-lipoxin B5 | cytosol | 3.3.2.9, 3.3.2.10 | EPHX2 or EPHX1 | 11034610
MAR02563 | 5(S),6(S)-epoxy-15(R)-HEPE + H2O -> 15-epi-lipoxin A5 | cytosol | 3.3.2.9, 3.3.2.10 | EPHX2 or EPHX1 | 11034610
MAR02565 | EPA + O2 -> 5(S)-HpEPE | nucleus | 1.13.11.34 | ALOX5 | 10617998
MAR02566 | EPA + O2 -> 15(R)-HpEPE | nucleus | 1.14.99.1 | PTGS2 or PTGS1 | 11034610
MAR02567 | 15(R)-HEPE + H2O <-> 15(R)-HpEPE + 2 H+ | nucleus | - | - | -
MAR02568 | 15(R)-HEPE + O2 -> 5(S),6(S)-epoxy-15(R)-HEPE + H2O | nucleus | 1.13.11.34 | ALOX5 | 11034610
MAR02570 | EPA + O2 -> 15(R)-HpEPE | endoplasmic reticulum | 1.14.99.1 | PTGS2 or PTGS1 | 11034610
MAR02571 | 15(R)-HEPE + H2O <-> 15(R)-HpEPE + 2 H+ | endoplasmic reticulum | - | - | -
MAR02572 | 15(R)-HEPE + O2 -> 5(S),6(S)-epoxy-15(R)-HEPE + H2O | endoplasmic reticulum | 1.13.11.34 | ALOX5 | 11034610
MAR02573 | 5(S),6(S)-epoxy-15(R)-HEPE + H2O -> 15-epi-lipoxin A5 | endoplasmic reticulum | 3.3.2.9, 3.3.2.10 | EPHX2 or EPHX1 | 11034610
MAR02574 | 5(S),6(S)-epoxy-15(R)-HEPE + H2O -> 15-epi-lipoxin B5 | endoplasmic reticulum | 3.3.2.9, 3.3.2.10 | EPHX2 or EPHX1 | 11034610
MAR02576 | EPA + O2 -> 15(R)-HpEPE | peroxisome | 1.14.99.1 | PTGS2 or PTGS1 | 11034610
MAR02577 | 15(R)-HEPE + H2O <-> 15(R)-HpEPE + 2 H+ | peroxisome | - | - | -
MAR02578 | 15(R)-HEPE + O2 -> 5(S),6(S)-epoxy-15(R)-HEPE + H2O | peroxisome | 1.13.11.34 | ALOX5 | -
MAR02579 | 5(S),6(S)-epoxy-15(R)-HEPE + H2O -> 15-epi-lipoxin A5 | peroxisome | 3.3.2.9, 3.3.2.10 | EPHX2 or EPHX1 | 11034610
MAR02580 | 5(S),6(S)-epoxy-15(R)-HEPE + H2O -> 15-epi-lipoxin B5 | peroxisome | 3.3.2.9, 3.3.2.10 | EPHX2 or EPHX1 | 11034610
MAR02581 | EPA + H+ + NADPH + 2 O2 -> H2O + NADP+ + PGH3 | cytosol | 1.14.99.1 | PTGS2 or PTGS1 or TBCB | - Closed in the default model.
MAR02583 | PGH3 -> prostaglandin E3 | cytosol | 5.3.99.3 | PTGES3 or PTGES2 or PTGES | 12234478 Closed in the default model.
MAR02582 | EPA + H+ + NADPH + 2 O2 -> H2O + NADP+ + PGH3 | nucleus | 1.14.99.1 | PTGS2 or PTGS1 or TBCB | - Closed in the default model.
MAR02584 | PGH3 -> prostaglandin E3 | nucleus | 5.3.99.3 | PTGES3 or PTGES2 or PTGES | 12234478 Closed in the default model.
MAR02586 | (18R)-HEPE + O2 -> 5,6-epoxy,(18R)-HEPE + H2O | cytosol | 1.13.11.34 | ALOX5 | -
MAR02587 | 5,12,18R-TriHEPE <-> 5,6-epoxy,(18R)-HEPE + H2O | cytosol | - | - | 11034610
MAR02588 | (18R)-hydroxy-(5Z,8Z,11Z,14Z,16E)-eicosapentaenoic acid + O2 <-> 5,6-epoxy,(18R)-HEPE + H2O | cytosol | 1.13.11.34 | ALOX5 | 11034610

Genes: FADS2, FADS1, FADS3, ELOVL5, ELOVL1, ELOVL4, ELOVL3, ELOVL7, ELOVL6, ELOVL2, HSD17B12, HACD3, HIGD2A, HACD1, HACD4, HACD2, TECR, TECRL, ACOX3, ACOX1, HADHA, EHHADH, ECI1, ECI2, ACAA1, HSD17B4, MYO5B, ALOX5, DHRS4, CBR1, CBR3, LTA4H, LTC4S, CYP4F11, CYP4F22, CYP4F2, CYP4F8, CYP4F3, GGT5, GGT1, GGTLC2, GGT7, GGT2P, GGT6, GGTLC3, PTGS2, PTGS1, EPHX2, EPHX1, TBCB, PTGES3, PTGES2, PTGES